Lactobacillus reuteri strain KLR3004 (Tjmoutinho/Lactobacillus): Methane metabolism
Organism: Limosilactobacillus reuteri
3 reactions and 4 genes.
The model file names no subsystems; reactions are grouped by the subsystem or pathway that their identifiers have in BiGG, VMH, KEGG or MetaCyc, so a group may be only a fragment of its pathway.

1. D-arabino-hex-3-ulose-6-phosphate isomerase (rxn03644_c), EC 5.3.1.27
   D-arabino-6-Phospho-hex-3-ulose <-> D-fructose-6-phosphate  (cytosol)
   Genes: 1598_._301_._peg_._1472

2. ATP:D-fructose-6-phosphate 1-phosphotransferase (rxn00545_c), EC 2.7.1.11
   ATP + D-fructose-6-phosphate <-> ADP + H+ + D-fructose-1,6-bisphosphate  (cytosol)
   Genes: 1598_._301_._peg_._1629 or 1598_._301_._peg_._1931

3. D-fructose-1,6-bisphosphate D-glyceraldehyde-3-phosphate-lyase (glycerone-phosphate-forming) (rxn00786_c), EC 4.1.2.13
   D-fructose-1,6-bisphosphate <-> Glycerone-phosphate + Glyceraldehyde3-phosphate  (cytosol)
   Genes: 1598_._301_._peg_._1993

Genes: 1598_._301_._peg_._1629, 1598_._301_._peg_._1931, 1598_._301_._peg_._1993, 1598_._301_._peg_._1472